A KEGG organism pathway
Organism: Serratia sp. JSRIV001 (Prokaryotes > Bacteria > Enterobacteria > Serratia)
The steps and any description are KEGG's general ones. This genome's genes are matched to them by orthology.
Only part of this genome's gene assignments is listed here.

Reaction sequence 1 (genes listed for only part of it):
1) GTP => Formamidopyrimidine nucleoside triphosphate. Reaction R00428.
2) Formamidopyrimidine nucleoside triphosphate => 2,5-Diaminopyrimidine nucleoside triphosphate. Reaction R05046.
3) 2,5-Diaminopyrimidine nucleoside triphosphate => 2,5-Diamino-6-(5'-triphosphoryl-3',4'-trihydroxy-2'-oxopentyl)-amino-4-oxopyrimidine. Reaction R05048.
4) 2,5-Diamino-6-(5'-triphosphoryl-3',4'-trihydroxy-2'-oxopentyl)-amino-4-oxopyrimidine => 7,8-Dihydroneopterin 3'-triphosphate. Reaction R04639.
5) 7,8-Dihydroneopterin 3'-triphosphate => 6-Carboxy-5,6,7,8-tetrahydropterin. 7,8-Dihydroneopterin 3'-triphosphate + H2O <=> 6-Carboxy-5,6,7,8-tetrahydropterin + Acetaldehyde + Triphosphate (R09959, EC 4.1.2.50). Catalysed by 6-pyruvoyltetrahydropterin/6-carboxytetrahydropterin synthase: queD (KGP17_04275).
6) 6-Carboxy-5,6,7,8-tetrahydropterin => 7-Carboxy-7-carbaguanine. 6-Carboxy-5,6,7,8-tetrahydropterin <=> 7-Carboxy-7-carbaguanine + Ammonia (R10002, EC 4.3.99.3). Catalysed by 7-carboxy-7-deazaguanine synthase: queE (KGP17_04270).
7) 7-Carboxy-7-carbaguanine => 7-Cyano-7-carbaguanine. 2 ATP + Ammonia + 7-Carboxy-7-carbaguanine <=> 2 AMP + 2 Diphosphate + 7-Cyano-7-carbaguanine (R09978, EC 6.3.4.20). Catalysed by 7-cyano-7-deazaguanine synthase: queC (KGP17_06220).
8) 7-Cyano-7-carbaguanine => 7-Aminomethyl-7-carbaguanine. 7-Aminomethyl-7-carbaguanine + 2 NADP+ <=> 7-Cyano-7-carbaguanine + 2 NADPH + 2 H+ (R07605, EC 1.7.1.13). Catalysed by 7-cyano-7-deazaguanine reductase: queF (KGP17_21175).

Reaction sequence 2 (genes listed for only part of it):
1) GTP => Formamidopyrimidine nucleoside triphosphate. Reaction R00428.
2) Formamidopyrimidine nucleoside triphosphate => 2,5-Diaminopyrimidine nucleoside triphosphate. Reaction R05046.
3) 2,5-Diaminopyrimidine nucleoside triphosphate => 2,5-Diamino-6-(5'-triphosphoryl-3',4'-trihydroxy-2'-oxopentyl)-amino-4-oxopyrimidine. Reaction R05048.
4) 2,5-Diamino-6-(5'-triphosphoryl-3',4'-trihydroxy-2'-oxopentyl)-amino-4-oxopyrimidine => 7,8-Dihydroneopterin 3'-triphosphate. Reaction R04639.
5) 7,8-Dihydroneopterin 3'-triphosphate => Dihydroneopterin phosphate. Reaction R04638.
6) Dihydroneopterin phosphate => 7,8-Dihydroneopterin. Reaction R04621.
* Alternative to steps 5-6: 7,8-Dihydroneopterin 3'-triphosphate => 7,8-Dihydroneopterin. 7,8-Dihydroneopterin 3'-triphosphate + 3 H2O <=> 7,8-Dihydroneopterin + 3 Orthophosphate (R04620, EC 3.1.3.1). Catalysed by alkaline phosphatase: phoA (KGP17_08625).
7) 7,8-Dihydroneopterin => 6-(Hydroxymethyl)-7,8-dihydropterin. 7,8-Dihydroneopterin <=> Glycolaldehyde + 6-(Hydroxymethyl)-7,8-dihydropterin (R03504, EC 4.1.2.25). Catalysed by 7,8-dihydroneopterin aldolase/epimerase/oxygenase: folB (KGP17_23730).
8) 6-(Hydroxymethyl)-7,8-dihydropterin => 6-Hydroxymethyl-7,8-dihydropterin diphosphate. ATP + 6-(Hydroxymethyl)-7,8-dihydropterin <=> AMP + 6-Hydroxymethyl-7,8-dihydropterin diphosphate (R03503, EC 2.7.6.3). Catalysed by 2-amino-4-hydroxy-6-hydroxymethyldihydropteridine diphosphokinase: folK (KGP17_21965).
9) From the product of step 7: 6-(Hydroxymethyl)-7,8-dihydropterin => Dihydropteroate. 6-(Hydroxymethyl)-7,8-dihydropterin + 4-Aminobenzoate <=> Dihydropteroate + H2O (R03066, EC 2.5.1.15). Catalysed by dihydropteroate synthase: folP (KGP17_02225).
10) From the product of step 8: 6-Hydroxymethyl-7,8-dihydropterin diphosphate => Dihydropteroate. 6-Hydroxymethyl-7,8-dihydropterin diphosphate + 4-Aminobenzoate <=> Diphosphate + Dihydropteroate (R03067, EC 2.5.1.15). Catalysed by dihydropteroate synthase: folP.
11) Dihydropteroate => Dihydrofolate. Reaction R02237.
12) Dihydrofolate <=> Tetrahydrofolate. Tetrahydrofolate + NAD+ <=> Dihydrofolate + NADH + H+ (R00936, EC 1.5.1.3). Catalysed by dihydrofolate reductase: folA (KGP17_03665); dihydromonapterin reductase / dihydrofolate reductase: folM (KGP17_13500). Alternatively: Tetrahydrofolate + NADP+ <=> Dihydrofolate + NADPH + H+ (R00939, EC 1.5.1.3). Catalysed by dihydrofolate reductase: folA; dihydromonapterin reductase / dihydrofolate reductase: folM.

Reaction sequence 3 (genes listed for only part of it):
1) GTP => (8S)-3',8-Cyclo-7,8-dihydroguanosine 5'-triphosphate. GTP + S-Adenosyl-L-methionine + Reduced acceptor <=> (8S)-3',8-Cyclo-7,8-dihydroguanosine 5'-triphosphate + 5'-Deoxyadenosine + L-Methionine + Acceptor (R09394, EC 4.1.99.22). Catalysed by GTP 3',8-cyclase: moaA (KGP17_07795).
2) (8S)-3',8-Cyclo-7,8-dihydroguanosine 5'-triphosphate => Precursor Z. (8S)-3',8-Cyclo-7,8-dihydroguanosine 5'-triphosphate + H2O <=> Precursor Z + Diphosphate (R11372, EC 4.6.1.17). Catalysed by cyclic pyranopterin monophosphate synthase: moaC (KGP17_07805).
3) Precursor Z => Molybdopterin. Precursor Z + 2 Thiocarboxy-[sulfur-carrier protein] <=> Molybdopterin + 2 Sulfur-carrier protein (R09395, EC 2.8.1.12). Catalysed by molybdopterin synthase catalytic subunit: moaE (KGP17_07815).
4) Molybdopterin => Adenylated molybdopterin. ATP + Molybdopterin <=> Diphosphate + Adenylated molybdopterin (R09726, EC 2.7.7.75). Catalysed by molybdopterin adenylyltransferase: moaB (KGP17_07800).
5) Adenylated molybdopterin => Molybdoenzyme molybdenum cofactor. Reaction R09735.

Further reactions:
* GTP => 2,5-Diamino-6-(5-phospho-D-ribosylamino)pyrimidin-4(3H)-one. GTP + 4 H2O <=> Formate + 2,5-Diamino-6-(5-phospho-D-ribosylamino)pyrimidin-4(3H)-one + 2 Orthophosphate (R00425, EC 3.5.4.25). Catalysed by GTP cyclohydrolase II: ribA (KGP17_13890).
* 7,8-Dihydroneopterin 3'-triphosphate => 6-Pyruvoyltetrahydropterin. 7,8-Dihydroneopterin 3'-triphosphate <=> 6-Pyruvoyltetrahydropterin + Triphosphate (R04286, EC 4.2.3.12). Catalysed by 6-pyruvoyltetrahydropterin/6-carboxytetrahydropterin synthase: queD.
* 7,8-Dihydroneopterin 3'-triphosphate <=> 7,8-Dihydromonapterin 3'-triphosphate (R11082, EC 5.1.99.7). Catalysed by D-erythro-7,8-dihydroneopterin triphosphate epimerase: folX (KGP17_18440).
* 7,8-Dihydroneopterin => 7,8-Dihydroxanthopterin. 7,8-Dihydroneopterin + Oxygen <=> 7,8-Dihydroxanthopterin + Formate + Glycolaldehyde (R11037, EC 1.13.11.81). Catalysed by 7,8-dihydroneopterin aldolase/epimerase/oxygenase: folB.
* 7,8-Dihydroneopterin <=> 7,8-Dihydromonapterin (R11073, EC 5.1.99.8). Catalysed by 7,8-dihydroneopterin aldolase/epimerase/oxygenase: folB.
* 7,8-Dihydromonapterin => 5,6,7,8-Tetrahydromonapterin. 5,6,7,8-Tetrahydromonapterin + NADP+ <=> 7,8-Dihydromonapterin + NADPH + H+ (R11019, EC 1.5.1.50). Catalysed by dihydromonapterin reductase / dihydrofolate reductase: folM.
* Dihydrofolate <=> Folate. Dihydrofolate + NAD+ <=> Folate + NADH + H+ (R02235, EC 1.5.1.3). Catalysed by dihydrofolate reductase: folA.
* Folate => Tetrahydrofolate. Tetrahydrofolate + 2 NAD+ <=> Folate + 2 NADH + 2 H+ (R00937, EC 1.5.1.3). Catalysed by dihydrofolate reductase: folA.
* Folate => Tetrahydrofolate. Tetrahydrofolate + 2 NADP+ <=> Folate + 2 NADPH + 2 H+ (R00940, EC 1.5.1.3). Catalysed by dihydrofolate reductase: folA.
* Dihydrofolate <=> Folate. Dihydrofolate + NADP+ <=> Folate + NADPH + H+ (R02236, EC 1.5.1.3). Catalysed by dihydrofolate reductase: folA.
* 7,8-Dihydrobiopterin => Tetrahydrobiopterin. Tetrahydrobiopterin + NADP+ <=> 7,8-Dihydrobiopterin + NADPH + H+ (R11765, EC 1.5.1.3). Catalysed by dihydrofolate reductase: folA.
* Chorismate => 4-Amino-4-deoxychorismate. Chorismate + L-Glutamine <=> 4-Amino-4-deoxychorismate + L-Glutamate (R01716, EC 2.6.1.85). Catalysed by para-aminobenzoate synthetase component I: pabB (KGP17_15545).
* 4-Amino-4-deoxychorismate => 4-Aminobenzoate. 4-Amino-4-deoxychorismate <=> 4-Aminobenzoate + Pyruvate (R05553, EC 4.1.3.38). Catalysed by 4-amino-4-deoxychorismate lyase: pabC (KGP17_10715).

This pathway is Folate biosynthesis - Serratia sp. JSRIV001.
KEGG pathway serv00790
Class: Metabolism > Metabolism of cofactors and vitamins

Modules complete in this genome:
* PreQ1 biosynthesis, GTP => 7-Aminomethyl-7-deazaguanine (M00988)
